Pathway: Fatty acid metabolism - Pseudothermotoga lettingae
KEGG pathway tle01212
Organism: Pseudothermotoga lettingae (Prokaryotes > Bacteria > Thermotogota > Pseudothermotoga)
Derived from the reference map by orthology, which does not show that the pathway is active here.
Class: Pathway map

Fatty acid biosynthesis, elongation (module M00083, complete in this genome):
1. Acetyl-[acyl-carrier protein] + Malonyl-[acyl-carrier protein] => Acetoacetyl-[acp]. Acetyl-[acyl-carrier protein] + Malonyl-[acyl-carrier protein] <=> Acetoacetyl-[acp] + CO2 + Acyl-carrier protein (R04355, EC 2.3.1.179). Catalysed by 3-oxoacyl-[acyl-carrier-protein] synthase II: Tlet_0427.
2. Acetoacetyl-[acp] => (3R)-3-Hydroxybutanoyl-[acyl-carrier protein]. (3R)-3-Hydroxybutanoyl-[acyl-carrier protein] + NADP+ <=> Acetoacetyl-[acp] + NADPH + H+ (R04533, EC 1.1.1.100). Catalysed by 3-oxoacyl-[acyl-carrier protein] reductase: Tlet_1069.
3. (3R)-3-Hydroxybutanoyl-[acyl-carrier protein] => But-2-enoyl-[acyl-carrier protein]. (3R)-3-Hydroxybutanoyl-[acyl-carrier protein] <=> But-2-enoyl-[acyl-carrier protein] + H2O (R04428, EC 4.2.1.59). Catalysed by 3-hydroxyacyl-[acyl-carrier-protein] dehydratase: Tlet_0428.
4. But-2-enoyl-[acyl-carrier protein] => Butyryl-[acp]. Butyryl-[acp] + NAD+ <=> But-2-enoyl-[acyl-carrier protein] + NADH + H+ (R04429, EC 1.3.1.9). Catalysed by enoyl-[acyl-carrier protein] reductase II: Tlet_0429.
5. Butyryl-[acp] + Malonyl-[acyl-carrier protein] => 3-Oxohexanoyl-[acp]. Butyryl-[acp] + Malonyl-[acyl-carrier protein] <=> 3-Oxohexanoyl-[acp] + CO2 + Acyl-carrier protein (R04952, EC 2.3.1.179). Catalysed by 3-oxoacyl-[acyl-carrier-protein] synthase II: Tlet_0427.
6. 3-Oxohexanoyl-[acp] => (3R)-3-Hydroxyhexanoyl-[acyl-carrier protein]. (3R)-3-Hydroxyhexanoyl-[acyl-carrier protein] + NADP+ <=> 3-Oxohexanoyl-[acp] + NADPH + H+ (R04953, EC 1.1.1.100). Catalysed by 3-oxoacyl-[acyl-carrier protein] reductase: Tlet_1069.
7. (3R)-3-Hydroxyhexanoyl-[acyl-carrier protein] => trans-Hex-2-enoyl-[acp]. (3R)-3-Hydroxyhexanoyl-[acyl-carrier protein] <=> trans-Hex-2-enoyl-[acp] + H2O (R04954, EC 4.2.1.59). Catalysed by 3-hydroxyacyl-[acyl-carrier-protein] dehydratase: Tlet_0428.
8. trans-Hex-2-enoyl-[acp] => Hexanoyl-[acp]. Hexanoyl-[acp] + NAD+ <=> trans-Hex-2-enoyl-[acp] + NADH + H+ (R04955, EC 1.3.1.9). Catalysed by enoyl-[acyl-carrier protein] reductase II: Tlet_0429.
9. Hexanoyl-[acp] + Malonyl-[acyl-carrier protein] => 3-Oxooctanoyl-[acp]. Hexanoyl-[acp] + Malonyl-[acyl-carrier protein] <=> 3-Oxooctanoyl-[acp] + CO2 + Acyl-carrier protein (R04957, EC 2.3.1.179). Catalysed by 3-oxoacyl-[acyl-carrier-protein] synthase II: Tlet_0427.
10. 3-Oxooctanoyl-[acp] => (3R)-3-Hydroxyoctanoyl-[acyl-carrier protein]. (3R)-3-Hydroxyoctanoyl-[acyl-carrier protein] + NADP+ <=> 3-Oxooctanoyl-[acp] + NADPH + H+ (R04536, EC 1.1.1.100). Catalysed by 3-oxoacyl-[acyl-carrier protein] reductase: Tlet_1069.
11. (3R)-3-Hydroxyoctanoyl-[acyl-carrier protein] => trans-Oct-2-enoyl-[acp]. (3R)-3-Hydroxyoctanoyl-[acyl-carrier protein] <=> trans-Oct-2-enoyl-[acp] + H2O (R04537, EC 4.2.1.59). Catalysed by 3-hydroxyacyl-[acyl-carrier-protein] dehydratase: Tlet_0428.
12. trans-Oct-2-enoyl-[acp] => Octanoyl-[acp]. Octanoyl-[acp] + NAD+ <=> trans-Oct-2-enoyl-[acp] + NADH + H+ (R04958, EC 1.3.1.9). Catalysed by enoyl-[acyl-carrier protein] reductase II: Tlet_0429.
13. Octanoyl-[acp] + Malonyl-[acyl-carrier protein] => 3-Oxodecanoyl-[acp]. Octanoyl-[acp] + Malonyl-[acyl-carrier protein] <=> 3-Oxodecanoyl-[acp] + CO2 + Acyl-carrier protein (R04960, EC 2.3.1.179). Catalysed by 3-oxoacyl-[acyl-carrier-protein] synthase II: Tlet_0427.
14. 3-Oxodecanoyl-[acp] => (3R)-3-Hydroxydecanoyl-[acyl-carrier protein]. (3R)-3-Hydroxydecanoyl-[acyl-carrier protein] + NADP+ <=> 3-Oxodecanoyl-[acp] + NADPH (R04534, EC 1.1.1.100). Catalysed by 3-oxoacyl-[acyl-carrier protein] reductase: Tlet_1069.
15. (3R)-3-Hydroxydecanoyl-[acyl-carrier protein] => trans-Dec-2-enoyl-[acp]. (3R)-3-Hydroxydecanoyl-[acyl-carrier protein] <=> trans-Dec-2-enoyl-[acp] + H2O (R04535, EC 4.2.1.59). Catalysed by 3-hydroxyacyl-[acyl-carrier-protein] dehydratase: Tlet_0428.
16. trans-Dec-2-enoyl-[acp] => Decanoyl-[acp]. Decanoyl-[acp] + NAD+ <=> trans-Dec-2-enoyl-[acp] + NADH + H+ (R04961, EC 1.3.1.9). Catalysed by enoyl-[acyl-carrier protein] reductase II: Tlet_0429.
17. Decanoyl-[acp] + Malonyl-[acyl-carrier protein] => 3-Oxododecanoyl-[acp]. Decanoyl-[acp] + Malonyl-[acyl-carrier protein] <=> 3-Oxododecanoyl-[acp] + CO2 + Acyl-carrier protein (R04963, EC 2.3.1.179). Catalysed by 3-oxoacyl-[acyl-carrier-protein] synthase II: Tlet_0427.
18. 3-Oxododecanoyl-[acp] => (3R)-3-Hydroxydodecanoyl-[acyl-carrier protein]. (3R)-3-Hydroxydodecanoyl-[acyl-carrier protein] + NADP+ <=> 3-Oxododecanoyl-[acp] + NADPH + H+ (R04964, EC 1.1.1.100). Catalysed by 3-oxoacyl-[acyl-carrier protein] reductase: Tlet_1069.
19. (3R)-3-Hydroxydodecanoyl-[acyl-carrier protein] => trans-Dodec-2-enoyl-[acp]. (3R)-3-Hydroxydodecanoyl-[acyl-carrier protein] <=> trans-Dodec-2-enoyl-[acp] + H2O (R04965, EC 4.2.1.59). Catalysed by 3-hydroxyacyl-[acyl-carrier-protein] dehydratase: Tlet_0428.
20. trans-Dodec-2-enoyl-[acp] => Dodecanoyl-[acyl-carrier protein]. Dodecanoyl-[acyl-carrier protein] + NAD+ <=> trans-Dodec-2-enoyl-[acp] + NADH + H+ (R04724, EC 1.3.1.9). Catalysed by enoyl-[acyl-carrier protein] reductase II: Tlet_0429.
21. Dodecanoyl-[acyl-carrier protein] + Malonyl-[acyl-carrier protein] => 3-Oxotetradecanoyl-[acp]. Dodecanoyl-[acyl-carrier protein] + Malonyl-[acyl-carrier protein] <=> 3-Oxotetradecanoyl-[acp] + CO2 + Acyl-carrier protein (R04726, EC 2.3.1.179). Catalysed by 3-oxoacyl-[acyl-carrier-protein] synthase II: Tlet_0427.
22. 3-Oxotetradecanoyl-[acp] => (3R)-3-Hydroxytetradecanoyl-[acyl-carrier protein]. (3R)-3-Hydroxytetradecanoyl-[acyl-carrier protein] + NADP+ <=> 3-Oxotetradecanoyl-[acp] + NADPH + H+ (R04566, EC 1.1.1.100). Catalysed by 3-oxoacyl-[acyl-carrier protein] reductase: Tlet_1069.
23. (3R)-3-Hydroxytetradecanoyl-[acyl-carrier protein] => trans-Tetradec-2-enoyl-[acp]. (3R)-3-Hydroxytetradecanoyl-[acyl-carrier protein] <=> trans-Tetradec-2-enoyl-[acp] + H2O (R04568, EC 4.2.1.59). Catalysed by 3-hydroxyacyl-[acyl-carrier-protein] dehydratase: Tlet_0428.
24. trans-Tetradec-2-enoyl-[acp] => Tetradecanoyl-[acp]. Tetradecanoyl-[acp] + NAD+ <=> trans-Tetradec-2-enoyl-[acp] + NADH + H+ (R04966, EC 1.3.1.9). Catalysed by enoyl-[acyl-carrier protein] reductase II: Tlet_0429.
25. Tetradecanoyl-[acp] + Malonyl-[acyl-carrier protein] => 3-Oxohexadecanoyl-[acp]. Tetradecanoyl-[acp] + Malonyl-[acyl-carrier protein] <=> 3-Oxohexadecanoyl-[acp] + CO2 + Acyl-carrier protein (R04968, EC 2.3.1.179). Catalysed by 3-oxoacyl-[acyl-carrier-protein] synthase II: Tlet_0427.
26. 3-Oxohexadecanoyl-[acp] => (3R)-3-Hydroxypalmitoyl-[acyl-carrier protein]. (3R)-3-Hydroxypalmitoyl-[acyl-carrier protein] + NADP+ <=> 3-Oxohexadecanoyl-[acp] + NADPH + H+ (R04543, EC 1.1.1.100). Catalysed by 3-oxoacyl-[acyl-carrier protein] reductase: Tlet_1069.
27. (3R)-3-Hydroxypalmitoyl-[acyl-carrier protein] => trans-Hexadec-2-enoyl-[acp]. (3R)-3-Hydroxypalmitoyl-[acyl-carrier protein] <=> trans-Hexadec-2-enoyl-[acp] + H2O (R04544, EC 4.2.1.59). Catalysed by 3-hydroxyacyl-[acyl-carrier-protein] dehydratase: Tlet_0428.
28. trans-Hexadec-2-enoyl-[acp] => Hexadecanoyl-[acp]. Hexadecanoyl-[acp] + NAD+ <=> trans-Hexadec-2-enoyl-[acp] + NADH + H+ (R04969, EC 1.3.1.9). Catalysed by enoyl-[acyl-carrier protein] reductase II: Tlet_0429.

Fatty acid biosynthesis, initiation (module M00082, partly present):
1. Acetyl-CoA => Malonyl-CoA. Reaction R00742. No gene is listed for this step.
2. Malonyl-CoA => Malonyl-[acyl-carrier protein]. Malonyl-CoA + Acyl-carrier protein <=> CoA + Malonyl-[acyl-carrier protein] (R01626, EC 2.3.1.39). Catalysed by [acyl-carrier-protein] S-malonyltransferase: Tlet_0430.
3. From the substrate of step 1: Acetyl-CoA => Acetyl-[acyl-carrier protein]. Reaction R01624. No gene is listed for this step.
4. Acetyl-[acyl-carrier protein] + Malonyl-[acyl-carrier protein] => Acetoacetyl-[acp]. Reaction R04355 (Tlet_0427), as in step 1 of module M00083.
Alternative to steps 3-4: Acetyl-CoA + Malonyl-[acyl-carrier protein] => Acetoacetyl-[acp]. Acetyl-CoA + Malonyl-[acyl-carrier protein] <=> Acetoacetyl-[acp] + CoA + CO2 (R10707, EC 2.3.1.180). Catalysed by 3-oxoacyl-[acyl-carrier-protein] synthase III: Tlet_1067, Tlet_1075.

Further reactions:
Hexanoyl-CoA => trans-Hex-2-enoyl-CoA. Hexanoyl-CoA + FAD <=> trans-Hex-2-enoyl-CoA + FADH2 (R04751, EC 1.3.8.1). Catalysed by butyryl-CoA dehydrogenase: Tlet_1831.
3-Oxohexanoyl-CoA <=> Butanoyl-CoA + Acetyl-CoA. Acetyl-CoA + Butanoyl-CoA <=> CoA + 3-Oxohexanoyl-CoA (R01177, EC 2.3.1.9). Catalysed by acetyl-CoA C-acetyltransferase: Tlet_1557.
Butanoyl-CoA <=> Crotonoyl-CoA. Butanoyl-CoA + FAD <=> FADH2 + Crotonoyl-CoA (R01175, EC 1.3.8.1). Catalysed by butyryl-CoA dehydrogenase: Tlet_1831.
Acetoacetyl-CoA <=> Acetyl-CoA. 2 Acetyl-CoA <=> CoA + Acetoacetyl-CoA (R00238, EC 2.3.1.9). Catalysed by acetyl-CoA C-acetyltransferase: Tlet_1557.
Hexadecanoyl-[acp] => 3-Oxostearoyl-[acp]. Hexadecanoyl-[acp] + Malonyl-[acyl-carrier protein] <=> 3-Oxostearoyl-[acp] + Acyl-carrier protein + CO2 (R07762, EC 2.3.1.179). Catalysed by 3-oxoacyl-[acyl-carrier-protein] synthase II: Tlet_0427.
3-Oxostearoyl-[acp] => (3R)-3-Hydroxyoctadecanoyl-[acyl-carrier protein]. 3-Oxostearoyl-[acp] + NADPH + H+ <=> (3R)-3-Hydroxyoctadecanoyl-[acyl-carrier protein] + NADP+ (R07763, EC 1.1.1.100). Catalysed by 3-oxoacyl-[acyl-carrier protein] reductase: Tlet_1069.
(3R)-3-Hydroxyoctadecanoyl-[acyl-carrier protein] => (2E)-Octadecenoyl-[acp]. (3R)-3-Hydroxyoctadecanoyl-[acyl-carrier protein] <=> (2E)-Octadecenoyl-[acp] + H2O (R07764, EC 2.3.1.-, 4.2.1.-). Catalysed by 3-hydroxyacyl-[acyl-carrier-protein] dehydratase: Tlet_0428.
(2E)-Octadecenoyl-[acp] => Octadecanoyl-[acyl-carrier protein]. (2E)-Octadecenoyl-[acp] + NADH + H+ <=> Octadecanoyl-[acyl-carrier protein] + NAD+ (R07765, EC 1.3.1.9). Catalysed by enoyl-[acyl-carrier protein] reductase II: Tlet_0429.

Modules complete in this genome:
Fatty acid biosynthesis, elongation (M00083)
